One subsystem of 1280954.3 (emmamglass/ProbioticsAndWomensHealth), a genome-scale metabolic model of Hyphomonas polymorpha PS728: 22 reactions and 81 genes.
The model file names no subsystems; reactions are grouped by the subsystem or pathway that their identifiers have in BiGG, VMH, KEGG or MetaCyc, so a group may be only a fragment of its pathway.
The model names genes by KEGG entries, such as hne:HNE_3284. These are probably homologs, not this organism's own genes.

1. (S)-3-Hydroxyisobutyryl-CoA hydro-lyase, EC 4.2.1.17
   Methacrylyl-CoA + H2O <=> (S)-3-Hydroxyisobutyryl-CoA  (cytosol)
   Genes: hne:HNE_3284 or hne:HNE_2777 or roa:Pd630_LPD05674 or hne:HNE_0981 or hne:HNE_0672 or fal:FRAAL4766 or phb:HYN04_06210 or sch:Sphch_4000 or vap:Vapar_1778 or hne:HNE_0907 or amq:AMETH_3171 or sphg:AZE99_02115 or dex:HWD60_13890 or pla:Plav_3661 or emx:FKV68_02235 or hne:HNE_0957

2. Unsaturated Acyl-Coa Hydratase, EC 4.2.1.17
   2-methyl-3-hydroxy-butyryl-CoA <=> Tiglyl-CoA + H2O  (cytosol)
   Genes: hne:HNE_3284 or hne:HNE_2777 or roa:Pd630_LPD05674 or hne:HNE_0981 or hne:HNE_0672 or fal:FRAAL4766 or phb:HYN04_06210 or sch:Sphch_4000 or vap:Vapar_1778 or hne:HNE_0907 or amq:AMETH_3171 or sphg:AZE99_02115 or dex:HWD60_13890 or pla:Plav_3661 or emx:FKV68_02235 or hne:HNE_0957

3. Isovaleryl-Coa Dehydrogenase, EC 1.3.8.4, 1.3.99.10, 1.3.99.3
   Isovaleryl-CoA + FAD <=> FADH2 + Dimethylacryloyl-CoA  (cytosol)
   Genes: rpt:Rpal_1908 or pseh:XF36_10180 or hne:HNE_0516 or sphi:TS85_09010 or hne:HNE_2772 or nre:BES08_27325 or pzu:PHZ_c0388 or ccr:CC_2172 or rpa:RPA1709 or hne:HNE_1272 or hne:HNE_0669 or rpa:RPA1710 or hne:HNE_0809 or sjp:SJA_C1-26950 or rme:Rmet_4574 or bxe:Bxe_C0702 or bic:LMTR13_05485 or fre:Franean1_4497 or reh:H16_B0721 or rpa:RPA4798 or pla:Plav_0775 or hne:HNE_0278 or bme:BMEII0495 or hyn:F9K07_22795 or hne:HNE_2690 or sphd:HY78_18400 or hne:HNE_2795 or rpd:RPD_4007 or blas:BSY18_2862 or hne:HNE_2770 or brk:CWS35_35550 or bgq:X265_30600

4. Enoyl-Coa Hydratase, 3-Hydroxyisovaleryl-Coa Forming, EC 4.2.1.17
   Dimethylacryloyl-CoA + H2O <=> 3-Hydroxyisovaleryl-CoA  (cytosol)
   Genes: hne:HNE_3284 or hne:HNE_2777 or roa:Pd630_LPD05674 or hne:HNE_0981 or hne:HNE_0672 or fal:FRAAL4766 or phb:HYN04_06210 or sch:Sphch_4000 or vap:Vapar_1778 or hne:HNE_0907 or amq:AMETH_3171 or sphg:AZE99_02115 or dex:HWD60_13890 or pla:Plav_3661 or emx:FKV68_02235 or hne:HNE_0957

5. Beta-Methylcrotonyl-Coa Carboxylase, EC 6.4.1.4
   H2CO3 + ATP + Dimethylacryloyl-CoA => 3-Methylglutaconyl-CoA + ADP + Phosphate + H+  (cytosol)
   Genes: hne:HNE_1277 or smag:AN936_08570 or pso:PSYCG_01970 or sphi:TS85_06315 or hne:HNE_1285

6. Methylglutaconyl-Coa Hydratase, EC 4.2.1.18
   HMG-CoA <=> H2O + 3-Methylglutaconyl-CoA  (cytosol)
   Genes: hne:HNE_1282 or pbut:DTO10_24595

7. Methylmalonyl-Coa Epimerase, EC 5.1.99.1
   L-methylmalonyl-CoA <=> D-methylmalonyl-CoA  (cytosol)
   Genes: hne:HNE_3425 or zal:AZF00_08145 or rrd:RradSPS_1257 or hne:HNE_1762

8. Valine Transaminase, EC 2.6.1.42, 2.6.1.6
   L-Valine + 2-Oxoglutarate <=> L-Glutamate + 3-Methyl-2-oxobutanoate  (cytosol)
   Genes: hne:HNE_2367 or hne:HNE_3091

9. Isoleucine Transaminase, EC 2.6.1.42
   L-Isoleucine + 2-Oxoglutarate <=> L-Glutamate + 3MOP  (cytosol)
   Genes: hne:HNE_2367 or hne:HNE_3091

10. BRANCHED-CHAINAMINOTRANSFERLEU-RXN, EC 2.6.1.42, 2.6.1.6, 2.6.1.67
   L-Leucine + 2-Oxoglutarate <=> L-Glutamate + 4MOP  (cytosol)
   Genes: hne:HNE_2367 or hne:HNE_3091

11. 3-methyl-2-oxobutanoate dehydrogenase, 4-Methyl-2-oxopentanoate transforming, EC 1.2.4.4
   4MOP + TPP + H+ <=> 3-Methyl-1-hydroxybutyl-TPP + CO2  (cytosol)
   Genes: vbs:EGM51_15505 or phm:PSMK_10410 or stq:Spith_2022

12. L-leucine:NAD+ oxidoreductase(deaminating), EC 1.4.1.9
   L-Leucine + H2O + NAD <=> 4MOP + NADH + NH3 + H+  (cytosol)
   Genes: hne:HNE_2735

13. 3-methyl-2-oxobutanoate dehydrogenase, 3-Methyl-2-oxopentanoate transforming, EC 1.2.4.4
   3MOP + TPP + H+ <=> 2-Methyl-1-hydroxybutyl-TPP + CO2  (cytosol)
   Genes: vbs:EGM51_15505 or phm:PSMK_10410 or stq:Spith_2022

14. 3-methyl-2-oxobutanoate dehydrogenase, EC 1.2.4.4
   TPP + H+ + 3-Methyl-2-oxobutanoate <=> CO2 + 2-Methyl-1-hydroxypropyl-TPP  (cytosol)
   Genes: vbs:EGM51_15505 or phm:PSMK_10410 or stq:Spith_2022

15. 3-methyl-2-oxobutanoate dehydrogenase, 2-Methyl-1-hydroxypropyl-ThPP transforming, EC 1.2.4.4
   2-Methyl-1-hydroxypropyl-TPP + Lipoamide <=> TPP + S-(2-Methylpropionyl)-dihydrolipoamide  (cytosol)
   Genes: vbs:EGM51_15505 or phm:PSMK_10410 or stq:Spith_2022

16. L-Valine:NAD+ oxidoreductase(deaminating), EC 1.4.1.-, 1.4.1.23, 1.4.1.9
   H2O + NAD + L-Valine <=> NADH + NH3 + H+ + 3-Methyl-2-oxobutanoate  (cytosol)
   Genes: hne:HNE_2735

17. 3-Hydroxy-2-methylpropanoate:NAD+ oxidoreductase, EC 1.1.1.31, 1.1.1.35
   (2R)-3-hydroxy-2-methylpropanoate + NAD <=> (2S)-2-methyl-3-oxopropanoate + NADH + H+  (cytosol)
   Genes: hne:HNE_0895 or hne:HNE_0672 or hne:HNE_1826 or slau:SLA_6496 or pig:EGT29_24445

18. Methylmalonate-Semialdehyde Dehydrogenase (Acylating), EC 1.2.1.27
   NAD + CoA + (2S)-2-methyl-3-oxopropanoate <=> NADH + CO2 + Propionyl-CoA  (cytosol)
   Genes: hne:HNE_1828

19. Propionyl-Coa Carboxylase, EC 6.4.1.3
   ATP + Propionyl-CoA + H2CO3 => ADP + Phosphate + H+ + D-methylmalonyl-CoA  (cytosol)
   Genes: hne:HNE_1058 or hne:HNE_1007 or sal:Sala_1854

20. (2S,3S)-3-hydroxy-2-methylbutanoyl-CoA:NAD+ oxidoreductase, EC 1.1.1.178, 1.1.1.35
   NAD + 2-methyl-3-hydroxy-butyryl-CoA <=> 2-Methylacetoacetyl-CoA + NADH + H+  (cytosol)
   Genes: gpb:HDN1F_11030 or hne:HNE_0672 or adi:B5T_03344

21. (R)-Methylmalonyl-Coa Coa-Carbonylmutase, EC 5.4.99.2
   L-methylmalonyl-CoA <=> Succinyl-CoA  (cytosol)
   Genes: hne:HNE_1326 or lis:LIL_20263 or hne:HNE_1327

22. (S)-Methylmalonate semialdehyde:NAD+ oxidoreductase, EC 1.2.1.3
   3-Oxo-2-methylpropanoate + H2O + NAD <=> Methylmalonate + NADH + 2 H+  (cytosol)
   Genes: lil:LA_0869 or met:M446_3186 or hne:HNE_3109

Subsystem: Valine, leucine and isoleucine degradation